One subsystem of Leaf371 (apachecolab/GEM-Generation-Pipeline), a genome-scale metabolic model of an organism or community that the file does not name: 1144 reactions and 570 genes (part 5 of 7).

634. R  Hydroxyacyl CoANADP oxidoreductase
   3 Oxophenylpentanoyl CoA + H+ + NADPH ⇌ 3 Hydroxyphenylpentanoyl CoA + NADP+  (cytosol)

635. R hydroxy phenyl acyl CoA thioesterase  Phenyl C60
   3 Hydroxyphenylhexanoyl CoA + H_2O → 3 Hydroxy 6 phenylhexanoic acid + CoA + H+  (cytosol)
   Genes: WP_062596294.1

636. R 3 Hydroxyacid Acyl CoA Synthetase  Phenyl C60
   3 Hydroxy 6 phenylhexanoic acid + ATP + CoA → 3 Hydroxyphenylhexanoyl CoA + AMP + Diphosphate  (cytosol)
   Genes: WP_062595208.1

637. R  Hydroxyacyl CoANADP oxidoreductase
   3 Oxophenylhexanoyl CoA + H+ + NADPH ⇌ 3 Hydroxyphenylhexanoyl CoA + NADP+  (cytosol)

638. R hydroxy phenyl acyl CoA thioesterase  Phenyl C70
   3 Hydroxyphenylheptanoyl CoA + H_2O → 3 Hydroxy 7 phenylheptanoic acid + CoA + H+  (cytosol)
   Genes: WP_062596294.1

639. R 3 Hydroxyacid Acyl CoA Synthetase  Phenyl C70
   3 Hydroxy 7 phenylheptanoic acid + ATP + CoA → 3 Hydroxyphenylheptanoyl CoA + AMP + Diphosphate  (cytosol)
   Genes: WP_062595208.1

640. R 3 Hydroxyphenyl acid transport diffusion C70   periplasm
   3 Hydroxy 7 phenylheptanoic acid [periplasm] ⇌ 3 Hydroxy 7 phenylheptanoic acid [cytosol]

641. R hydroxy phenyl acyl CoA thioesterase  Phenyl C80
   3 Hydroxyphenyloctanoyl CoA + H_2O → 3 Hydroxy 8 phenyloctanoic acid + CoA + H+  (cytosol)
   Genes: WP_062596294.1

642. R 3 Hydroxyacid Acyl CoA Synthetase  Phenyl C80
   3 Hydroxy 8 phenyloctanoic acid + ATP + CoA → 3 Hydroxyphenyloctanoyl CoA + AMP + Diphosphate  (cytosol)
   Genes: WP_062595208.1

643. R 3 Hydroxyphenyl acid transport diffusion C80   periplasm
   3 Hydroxy 8 phenyloctanoic acid [periplasm] ⇌ 3 Hydroxy 8 phenyloctanoic acid [cytosol]

644. R hydroxy phenyl acyl CoA thioesterase  Phenyl C90
   3 Hydroxyphenylnonanoyl CoA + H_2O → 3 Hydroxy 9 phenylnonanoic acid + CoA + H+  (cytosol)
   Genes: WP_062596294.1

645. R 3 Hydroxyacid Acyl CoA Synthetase  Phenyl C90
   3 Hydroxy 9 phenylnonanoic acid + ATP + CoA → 3 Hydroxyphenylnonanoyl CoA + AMP + Diphosphate  (cytosol)
   Genes: WP_062595208.1

646. R 3 Hydroxyphenyl acid transport diffusion C90   periplasm
   3 Hydroxy 9 phenylnonanoic acid [periplasm] ⇌ 3 Hydroxy 9 phenylnonanoic acid [cytosol]

647. R hydroxy acetylthio acyl CoA thioesterase  Acetylthio C40
   3 Hydroxy 4 acetylthiobutanyl CoA + H_2O → 3 Hydroxy 4 acetylthiobutanoic acid + CoA + H+  (cytosol)
   Genes: WP_062596294.1

648. R 3 Hydroxyacid Acyl CoA Synthetase  Acetylthio C40
   3 Hydroxy 4 acetylthiobutanoic acid + ATP + CoA → 3 Hydroxy 4 acetylthiobutanyl CoA + AMP + Diphosphate  (cytosol)
   Genes: WP_062595208.1

649. R hydroxy acetylthio acyl CoA thioesterase  Acetylthio C60
   3 Hydroxy 6 acetylthiohexanoyl CoA + H_2O → 3 Hydroxy 6acetylthiohexanoic acid + CoA + H+  (cytosol)
   Genes: WP_062596294.1

650. R 3 Hydroxyacid Acyl CoA Synthetase  Acetylthio C60
   3 Hydroxy 6acetylthiohexanoic acid + ATP + CoA → 3 Hydroxy 6 acetylthiohexanoyl CoA + AMP + Diphosphate  (cytosol)
   Genes: WP_062595208.1

651. R 3 Hydroxyacetylthio acid transport diffusion C60   periplasm
   3 Hydroxy 6acetylthiohexanoic acid [periplasm] ⇌ 3 Hydroxy 6acetylthiohexanoic acid [cytosol]

652. D-ribose transport via ABC system (periplasm), EC 3.6.3.17
   ATP [cytosol] + H_2O [cytosol] + D-Ribose [periplasm] → ADP [cytosol] + H+ [cytosol] + Phosphate [cytosol] + D-Ribose [cytosol]
   Genes: WP_082477024.1 or (WP_062596138.1 and WP_062597160.1) or (WP_062591858.1 and WP_062591861.1 and WP_156468125.1) or (WP_062591861.1 and WP_062591863.1 and WP_156468125.1) or (WP_062595523.1 and WP_062596188.1 and WP_082477024.1) or (WP_062596033.1 and WP_062596186.1 and WP_062597012.1) or (WP_062596033.1 and WP_062597014.1 and WP_062597161.1) or (WP_062596898.1 and WP_062597014.1 and WP_062597161.1) or (WP_062591858.1 and WP_062591861.1 and WP_062591863.1 and WP_156468125.1)

653. L-rhamnose transport (ATP-dependent)
   ATP [cytosol] + H_2O [cytosol] + L-Rhamnose [extracellular space] → ADP [cytosol] + H+ [cytosol] + Phosphate [cytosol] + L-Rhamnose [cytosol]
   Genes: WP_062591900.1 and WP_062591902.1 and WP_062591904.1 and WP_062595539.1 and WP_200943893.1

654. Ribulose-5-Phosphate Phosphatase
   H_2O + D-Ribulose 5-phosphate → Phosphate + D-Ribulose  (cytosol)
   Genes: WP_082477228.1

655. Salmochelin S4 Fe III transport via ABC system periplasm
   ATP [cytosol] + H_2O [cytosol] + Salmochelin-S4-Fe-III [periplasm] → ADP [cytosol] + Phosphate [cytosol] + Salmochelin-S4-Fe-III [cytosol]
   Genes: WP_062596096.1 and WP_062596097.1 and WP_062596098.1

656. Salmochelin S4 Fe III reduction Fe III unloading
   Reduced FMN + 2 Salmochelin-S4-Fe-III → 2 Iron (II) + FMN C17H19N4O9P + 4 H+ + 2 Salmochelin-S4  (cytosol)

657. Salmochelin S4 transport via ABC system periplasm
   ATP [cytosol] + H_2O [cytosol] + Salmochelin-S4 [cytosol] → ADP [cytosol] + H+ [cytosol] + Phosphate [cytosol] + Salmochelin-S4 [periplasm]

658. Salmochelin S4 transport secretion periplasm
   H+ [periplasm] + Salmochelin-S4 [periplasm] → H+ [cytosol] + Salmochelin-S4 [extracellular space]

659. Selenatenate transport via ABC system (periplasm)
   ATP [cytosol] + H_2O [cytosol] + Selenate [periplasm] → ADP [cytosol] + H+ [cytosol] + Phosphate [cytosol] + Selenate [cytosol]
   Genes: (WP_062592655.1 and WP_062592749.1 and WP_156468021.1) or (WP_062594041.1 and WP_062594044.1 and WP_082477001.1) or (WP_062594048.1 and WP_062594050.1 and WP_062594052.1) or (WP_062592655.1 and WP_062592658.1 and WP_062592660.1 and WP_062592662.1) or (WP_062592655.1 and WP_062592660.1 and WP_062592662.1 and WP_062592753.1) or (WP_062592655.1 and WP_062592749.1 and WP_062592753.1 and WP_156468021.1)

660. Tripeptide transport
   ATP [cytosol] + H_2O [cytosol] + Serine-glutamine-glycine tripeptide [extracellular space] → ADP [cytosol] + H+ [cytosol] + Phosphate [cytosol] + Serine-glutamine-glycine tripeptide [cytosol]
   Genes: WP_062595539.1 and WP_062597126.1

661. L-serine transport via ABC system
   ATP [cytosol] + H_2O [cytosol] + L-Serine [extracellular space] → ADP [cytosol] + H+ [cytosol] + Phosphate [cytosol] + L-Serine [cytosol]
   Genes: WP_062591780.1 or WP_082477341.1 or WP_200943903.1

662. L-serine transport via ABC system (periplasm)
   ATP [cytosol] + H_2O [cytosol] + L-Serine [periplasm] → ADP [cytosol] + H+ [cytosol] + Phosphate [cytosol] + L-Serine [cytosol]
   Genes: WP_062596071.1 and WP_062596072.1 and WP_062596073.1 and WP_062596965.1 and WP_082477328.1

663. Siroheme transport via ABC system  periplasm to cytosol
   ATP [cytosol] + H_2O [cytosol] + Siroheme [periplasm] → ADP [cytosol] + H+ [cytosol] + Phosphate [cytosol] + Siroheme [cytosol]
   Genes: WP_062592032.1 and WP_062592035.1 and WP_062593289.1

664. Selenite ABC transporter (periplasm)
   ATP [cytosol] + H_2O [cytosol] + Selenite [periplasm] → ADP [cytosol] + H+ [cytosol] + Phosphate [cytosol] + Selenite [cytosol]
   Genes: (WP_062592655.1 and WP_062592749.1 and WP_156468021.1) or (WP_062592655.1 and WP_062592749.1 and WP_062592753.1 and WP_156468021.1)

665. Siderophore Mediated Iron Acquisition: Staphyloferrin A transport via ABC
   ATP [cytosol] + H_2O [cytosol] + Iron bound extracellular staphyloferrin B [extracellular space] → ADP [cytosol] + Iron (II) [cytosol] + H+ [cytosol] + Phosphate [cytosol] + Staphyloferrin B [cytosol]

666. STFRNBt
   Staphyloferrin B [cytosol] → Staphyloferrin B [extracellular space]
   Genes: WP_062596931.1

667. Sulfite transport via ABC system (periplasm)
   ATP [cytosol] + H_2O [cytosol] + Sulfite [periplasm] → ADP [cytosol] + H+ [cytosol] + Phosphate [cytosol] + Sulfite [cytosol]
   Genes: (WP_062592655.1 and WP_062592658.1 and WP_062592660.1 and WP_062592662.1) or (WP_062592655.1 and WP_062592658.1 and WP_062592660.1 and WP_062592753.1)

668. Sucrose-phosphate phosphatase, EC 3.1.3.24
   H_2O + Sucrose 6-phosphate → Phosphate + Sucrose  (cytosol)

669. Succinate-semialdehyde dehydrogenase (NAD), EC 1.2.1.16, 1.2.1.24
   H_2O + NAD+ + Succinic semialdehyde → 2 H+ + NADH + Succinate  (cytosol)
   Genes: WP_062593349.1 or WP_062596284.1 or WP_062597299.1

670. Succinate:D-tartrate antiporter (periplasm)
   Succinate [cytosol] + D-tartrate [periplasm] ⇌ Succinate [periplasm] + D-tartrate [cytosol]

671. D Tartrate facilitated transport periplasm
   D-tartrate [periplasm] ⇌ D-tartrate [cytosol]
   Genes: WP_062593153.1

672. Sucrose ABC transporter (periplasm)
   ATP [cytosol] + H_2O [cytosol] + Sucrose [periplasm] → ADP [cytosol] + H+ [cytosol] + Phosphate [cytosol] + Sucrose [cytosol]
   Genes: WP_062593830.1 and WP_062595071.1 and WP_062595072.1 and WP_062595552.1

673. Sulfoacetate transport via ABC system
   ATP [cytosol] + H_2O [cytosol] + Sulfoacetate [extracellular space] → ADP [cytosol] + H+ [cytosol] + Phosphate [cytosol] + Sulfoacetate [cytosol]
   Genes: WP_082477001.1 and WP_082477437.1

674. FMN dependent monooxygenase  sulfoacetate
   Flavin mononucleotide reduced C17H21N4O9P + O_2 + Sulfoacetate → FMN C17H19N4O9P + Glyoxylate + H_2O + H+ + Sulfite  (cytosol)
   Genes: WP_062594039.1

675. Sulfoacetate transport via ABC system (periplasm)
   ATP [cytosol] + H_2O [cytosol] + Sulfoacetate [periplasm] → ADP [cytosol] + H+ [cytosol] + Phosphate [cytosol] + Sulfoacetate [cytosol]
   Genes: WP_082477001.1 or WP_082477437.1 or (WP_062594041.1 and WP_062594044.1 and WP_082477001.1) or (WP_062594048.1 and WP_062594050.1 and WP_062594052.1)

676. Sulfate transport via ABC system (periplasm), EC 3.6.3.25
   ATP [cytosol] + H_2O [cytosol] + Sulfate [periplasm] → ADP [cytosol] + H+ [cytosol] + Phosphate [cytosol] + Sulfate [cytosol]
   Genes: WP_062592655.1 or (WP_062592655.1 and WP_062592749.1 and WP_156468021.1) or (WP_062595937.1 and WP_062595938.1 and WP_062595939.1) or (WP_062592655.1 and WP_062592658.1 and WP_062592660.1 and WP_062592662.1) or (WP_062592655.1 and WP_062592658.1 and WP_062592660.1 and WP_062592753.1) or (WP_062592655.1 and WP_062592662.1 and WP_062592749.1 and WP_156468021.1) or (WP_062592655.1 and WP_062592749.1 and WP_062592753.1 and WP_156468021.1)

677. Taurine transport via ABC system (periplasm), EC 3.6.3.36
   ATP [cytosol] + H_2O [cytosol] + Taurine [periplasm] → ADP [cytosol] + H+ [cytosol] + Phosphate [cytosol] + Taurine [cytosol]
   Genes: WP_062594050.1 or WP_082477437.1 or (WP_062594050.1 and WP_062594052.1) or (WP_062594041.1 and WP_062594044.1 and WP_082477001.1) or (WP_062594048.1 and WP_062594050.1 and WP_062594052.1)

678. FMN dependent monooxygenase  taurine
   Flavin mononucleotide reduced C17H21N4O9P + O_2 + Taurine → Aminoacetaldehyde C2H5NO + FMN C17H19N4O9P + H_2O + H+ + Sulfite  (cytosol)
   Genes: WP_062594039.1

679. Thiamine transport via ABC system (periplasm)
   ATP [cytosol] + H_2O [cytosol] + Thiamin [periplasm] → ADP [cytosol] + H+ [cytosol] + Phosphate [cytosol] + Thiamin [cytosol]
   Genes: WP_062596403.1 and WP_062596404.1 and WP_082477351.1

680. L-threonine transport via ABC system
   ATP [cytosol] + H_2O [cytosol] + L-Threonine [extracellular space] → ADP [cytosol] + H+ [cytosol] + Phosphate [cytosol] + L-Threonine [cytosol]
   Genes: WP_062591780.1 or WP_082477341.1 or WP_200943903.1 or (WP_062591935.1 and WP_062591936.1 and WP_062596844.1)

681. L-threonine transport via ABC system (periplasm)
   ATP [cytosol] + H_2O [cytosol] + L-Threonine [periplasm] → ADP [cytosol] + H+ [cytosol] + Phosphate [cytosol] + L-Threonine [cytosol]
   Genes: (WP_062591935.1 and WP_062591936.1 and WP_062597141.1 and WP_132537464.1) or (WP_062591930.1 and WP_062591935.1 and WP_062591936.1 and WP_062597141.1 and WP_132537464.1) or (WP_062591930.1 and WP_062591935.1 and WP_062591936.1 and WP_062597141.1 and WP_200943854.1)

682. TPHAP
   H_2O + P1,P3-Bis(5-adenosyl) triphosphate → ADP + AMP + 5 H+  (cytosol)

683. TRPabc
   ATP [cytosol] + H_2O [cytosol] + L-Tryptophan [extracellular space] → ADP [cytosol] + H+ [cytosol] + Phosphate [cytosol] + L-Tryptophan [cytosol]
   Genes: WP_062591780.1 or WP_082477341.1 or WP_200943903.1

684. Thiosulfate transport via ABC system (periplasm), EC 3.6.3.25
   ATP [cytosol] + H_2O [cytosol] + Thiosulfate [periplasm] → ADP [cytosol] + H+ [cytosol] + Phosphate [cytosol] + Thiosulfate [cytosol]
   Genes: (WP_062592655.1 and WP_062592749.1 and WP_156468021.1) or (WP_062592655.1 and WP_062592658.1 and WP_062592660.1 and WP_062592662.1) or (WP_062592655.1 and WP_062592658.1 and WP_062592660.1 and WP_062592753.1) or (WP_062592655.1 and WP_062592662.1 and WP_062592749.1 and WP_156468021.1) or (WP_062592655.1 and WP_062592749.1 and WP_062592753.1 and WP_156468021.1)

685. Cysteine synthase  Thiosulfate, EC 2.5.1.47, 2.5.1.49, 4.2.99.8
   O-Acetyl-L-serine + Reduced thioredoxin + Thiosulfate → Acetate + L-Cysteine + H+ + Sulfite + Oxidized thioredoxin  (cytosol)

686. TYRabc
   ATP [cytosol] + H_2O [cytosol] + L-Tyrosine [extracellular space] → ADP [cytosol] + H+ [cytosol] + Phosphate [cytosol] + L-Tyrosine [cytosol]
   Genes: WP_062591780.1 or WP_082477341.1 or WP_200943903.1

687. Peroxyureidoacrylate hydrolase, EC 3.5.1.110
   H_2O + Ureidoacrylate peracid → Carbamate + H+ + Peroxyaminoacrylate  (cytosol)
   Genes: WP_062596977.1

688. Carbamate deaminase, EC 3.5.1.110, 4.2.1.104
   Carbamate + 2 H+ → CO_2 + Ammonium  (cytosol)
   Genes: none (spontaneous)

689. Peroxyaminoacrylate reductase
   NADH + Peroxyaminoacrylate → 3-Aminoacrylate + H_2O + NAD+  (cytosol)
   Genes: WP_062596976.1

690. Urea transport via ABC system (periplasm)
   ATP [cytosol] + H_2O [cytosol] + Urea [periplasm] → ADP [cytosol] + H+ [cytosol] + Phosphate [cytosol] + Urea [cytosol]
   Genes: (WP_062591950.1 and WP_062591952.1 and WP_062595543.1) or (WP_062591944.1 and WP_062591946.1 and WP_062591948.1 and WP_062591950.1 and WP_062591952.1)

691. L-valine transport via ABC system (periplasm)
   ATP [cytosol] + H_2O [cytosol] + L-Valine [periplasm] → ADP [cytosol] + H+ [cytosol] + Phosphate [cytosol] + L-Valine [cytosol]
   Genes: (WP_062591935.1 and WP_062591936.1 and WP_062597141.1 and WP_132537464.1) or (WP_062592818.1 and WP_062592820.1 and WP_062592822.1 and WP_062592824.1) or (WP_062594503.1 and WP_062594504.1 and WP_062594505.1 and WP_062594507.1) or (WP_062591930.1 and WP_062591935.1 and WP_062591936.1 and WP_062591940.1 and WP_200943854.1) or (WP_062591930.1 and WP_062591935.1 and WP_062591936.1 and WP_062597141.1 and WP_132537464.1) or (WP_062591930.1 and WP_062591935.1 and WP_062591936.1 and WP_062597141.1 and WP_200943854.1)

692. L-valine transport out via proton antiport (periplasm)
   H+ [periplasm] + L-Valine [cytosol] → H+ [cytosol] + L-Valine [periplasm]
   Genes: WP_062592493.1

693. L-valine reversible transport via proton symport (periplasm)
   H+ [periplasm] + L-Valine [periplasm] → H+ [cytosol] + L-Valine [cytosol]
   Genes: WP_062592493.1

694. Xylotriose ABC transport
   ATP [cytosol] + H_2O [cytosol] + Xylotriose [extracellular space] → ADP [cytosol] + H+ [cytosol] + Phosphate [cytosol] + Xylotriose [cytosol]

695. Exo-xylosidase
   2 H_2O + Xylotriose ⇌ 3 D-Xylose  (cytosol)
   Genes: WP_062596930.1

696. Exo-xylosidase
   H_2O + Xylobiose ⇌ 2 D-Xylose  (cytosol)
   Genes: WP_062596930.1

697. Oligo-xylan ABC transport
   ATP [cytosol] + H_2O [cytosol] + Xylan [extracellular space] → ADP [cytosol] + H+ [cytosol] + Phosphate [cytosol] + Xylan [cytosol]
   Genes: WP_062591900.1 and WP_062591902.1 and WP_062591904.1 and WP_062595539.1 and WP_200943893.1

698. Xylobiose ABC transport
   ATP [cytosol] + H_2O [cytosol] + Xylobiose [extracellular space] → ADP [cytosol] + H+ [cytosol] + Phosphate [cytosol] + Xylobiose [cytosol]

699. D-xylose transport via ABC system (periplasm)
   ATP [cytosol] + H_2O [cytosol] + D-Xylose [periplasm] → ADP [cytosol] + H+ [cytosol] + Phosphate [cytosol] + D-Xylose [cytosol]
   Genes: WP_062592084.1 and WP_062592086.1 and WP_062592614.1

700. Zinc (Zn+2) transport via ABC system (periplasm), EC 3.6.3.5
   ATP [cytosol] + H_2O [cytosol] + Zinc [periplasm] → ADP [cytosol] + H+ [cytosol] + Phosphate [cytosol] + Zinc [cytosol]
   Genes: WP_062596301.1 or WP_082476937.1 or (WP_082476880.1 and WP_082476937.1) or (WP_062592763.1 and WP_082476880.1 and WP_082476937.1)

701. Zinc (Zn+2) transport out via proton antiport (periplasm)
   H+ [periplasm] + Zinc [cytosol] → H+ [cytosol] + Zinc [periplasm]
   Genes: WP_062592173.1 or WP_062595239.1

702. Zinc  Zn2  transport out via proton antiport  periplasmexternal
   H+ [periplasm] + Zinc [periplasm] → H+ [cytosol] + Zinc [extracellular space]
   Genes: WP_082477393.1 or (WP_062591654.1 and WP_082477393.1)

703. Zinc (Zn+2) transport via diffusion (extracellular to periplasm)
   Zinc [extracellular space] ⇌ Zinc [periplasm]
   Genes: WP_062595410.1 or WP_062595801.1

704. Zinc  Zn2  transport out via proton antiport  cytosolexternal
   H+ [periplasm] + Zinc [cytosol] → H+ [cytosol] + Zinc [extracellular space]
   Genes: WP_082477393.1 or (WP_062591654.1 and WP_082477393.1)

705. Pentanesulfonate transport via ABC system  periplasm
   ATP [cytosol] + H_2O [cytosol] + Pentanesulfonate [periplasm] → ADP [cytosol] + H+ [cytosol] + Pentanesulfonate [cytosol] + Phosphate [cytosol]
   Genes: (WP_062594041.1 and WP_062594044.1 and WP_082477001.1) or (WP_062594048.1 and WP_062594050.1 and WP_062594052.1)

706. ATP maintenance requirement, EC 3.6.1.15, 3.6.1.3, 3.6.1.5
   ATP + H_2O → ADP + H+ + Phosphate  (cytosol)

707. FMNH2 dependent monooxygenase
   Reduced FMN + O_2 + Taurine → Aminoacetaldehyde + FMN C17H19N4O9P + H_2O + H+ + Sulfite  (cytosol)
   Genes: WP_062594039.1

708. Hydroxymethylpyrimidine kinase (UTP)
   4-Amino-5-hydroxymethyl-2-methylpyrimidine + UTP → 4-Amino-2-methyl-5-phosphomethylpyrimidine + H+ + UDP  (cytosol)
   Genes: WP_062591832.1

709. Hydroxymethylpyrimidine kinase (GTP)
   4-Amino-5-hydroxymethyl-2-methylpyrimidine + GTP → 4-Amino-2-methyl-5-phosphomethylpyrimidine + GDP + H+  (cytosol)
   Genes: WP_062591832.1

710. Ribonucleoside-diphosphate reductase (GDP) (glutaredoxin)
   GDP + Glutaredoxin (reduced) → DGDP + Glutaredoxin (oxidized) + H_2O  (cytosol)
   Genes: WP_062593001.1 or WP_062595645.1

711. Ribonucleoside-diphosphate reductase (UDP) (glutaredoxin)
   Glutaredoxin (reduced) + UDP → DUDP + Glutaredoxin (oxidized) + H_2O  (cytosol)
   Genes: WP_062593001.1 or WP_062595645.1

712. D-carnitine outward transport (H+ antiport)
   D-Carnitine [periplasm] + H+ [periplasm] → D-Carnitine [cytosol] + H+ [cytosol]
   Genes: WP_062593606.1

713. FMN dependent monooxygenase  hexanesulfonate
   Flavin mononucleotide reduced C17H21N4O9P + Hexanesulfonate + O_2 → FMN C17H19N4O9P + H_2O + H+ + Hexanal + Sulfite  (cytosol)
   Genes: WP_062594039.1

714. Acetoin dehydrogenase
   R Acetoin + NADP+ → Diacetyl + H+ + NADPH  (cytosol)
   Genes: WP_062592017.1 or WP_062597158.1

715. ACTD_1
   Diacetyl + H+ + NADH → R Acetoin + NAD+  (cytosol)
   Genes: WP_062594962.1

716. ARSR
   R Acetoin ⇌ S-acetoin  (cytosol)

717. SAOR
   Diacetyl + H+ + NADH → S-acetoin + NAD+  (cytosol)
   Genes: WP_062594962.1

718. 3-methylbutanoic acid transport via diffusion (extracellular to periplasm)
   3-Methylbutanoic acid [extracellular space] ⇌ 3-Methylbutanoic acid [periplasm]
   Genes: WP_062595410.1 or WP_062595801.1

719. Fatty-acid--CoA ligase (isovalerate transport via vectoral Co-A coupling)
   3-Methylbutanoic acid [periplasm] + ATP [cytosol] + CoA [cytosol] + H+ [periplasm] → AMP [cytosol] + H+ [cytosol] + Isovaleryl-CoA [cytosol] + Diphosphate [cytosol]

720. 3-oxoadipate CoA-transferase, EC 2.8.3.6
   3-Oxoadipate + Succinyl-CoA → 3-Oxoadipyl-CoA + Succinate  (cytosol)
   Genes: WP_062596909.1 and WP_062596910.1

721. 3  UMP transport in via proton symport
   3 UMP [extracellular space] + H+ [extracellular space] → 3 UMP [cytosol] + H+ [cytosol]

722. 4-hydroxybenzaldehyde transport via diffusion (extracellular to periplasm)
   4-Hydroxybenzaldehyde [extracellular space] ⇌ 4-Hydroxybenzaldehyde [periplasm]
   Genes: WP_062595410.1 or WP_062595801.1

723. 4 hydroxybenzoate NADPHoxygen oxidoreductase  3 hydroxylating, EC 1.14.13.2, 1.14.13.33
   4-Hydroxybenzoate + H+ + NADPH + O_2 → 3,4-Dihydroxybenzoate + H_2O + NADP+  (cytosol)
   Genes: WP_062596842.1

724. 4-hydroxybenzoate transport out via antiporter
   4-Hydroxybenzoate [cytosol] + H+ [periplasm] → 4-Hydroxybenzoate [periplasm] + H+ [cytosol]
   Genes: WP_062595916.1

725. Cis 4 hydroxy L proline transport  extracellular
   Cis 4 Hydroxy D proline [extracellular space] ⇌ Cis 4 Hydroxy D proline [periplasm]

726. 4-Hydroxy-L-threonine kinase, EC 2.7.1
   4-Hydroxy-L-threonine + ATP → ADP + H+ + O-Phospho-4-hydroxy-L-threonine  (cytosol)

727. 4 Oxopentanoate transport via diffusion
   4 Oxopentanoate [extracellular space] ⇌ 4 Oxopentanoate [periplasm]

728. 4 Oxopentanoate transport via Na symport
   4 Oxopentanoate [periplasm] + Sodium [periplasm] → 4 Oxopentanoate [cytosol] + Sodium [cytosol]

729. Levulinate CoA ligase
   4 Oxopentanoate + ATP + CoA → 4 Oxopentanoyl CoA + AMP + Diphosphate  (cytosol)

730. 4 Oxopentanoyl CoA 4 dehydrogenase (NAD)
   4 Oxopentanoyl CoA + H+ + NADH → 4 Hydroxypentanoyl CoA + NAD+  (cytosol)
   Genes: WP_062594827.1

731. 4 Hydroxypentanoyl CoA kinase
   4 Hydroxypentanoyl CoA + ATP → 4 Phosphooxypentanoyl CoA + ADP + H+  (cytosol)

732. 4 (Phosphooxy pentanoyl CoA mutase
   4 Phosphooxypentanoyl CoA → 3 Pentenoyl CoA + Phosphate  (cytosol)

733. 4 (Phosphooxy pentanoyl CoA mutase
   3 Pentenoyl CoA ⇌ 2 Pentenoyl CoA  (cytosol)

734. 4 Oxopentanoyl CoA 4 dehydrogenase (NADP)
   4 Oxopentanoyl CoA + H+ + NADPH → 4 Hydroxypentanoyl CoA + NADP+  (cytosol)
   Genes: WP_062594827.1

735. LalaDgluMdapDala (pentapeptide) transport via diffusion (extracellular to periplasm)
   L-alanine-D-glutamate-meso-2,6-diaminoheptanedioate-D-alanine [extracellular space] ⇌ L-alanine-D-glutamate-meso-2,6-diaminoheptanedioate-D-alanine [periplasm]

736. 4 hydroxyphenylacetate transport via diffusion extracellular to periplasm
   4 Hydroxyphenylacetic acid C8H8O3 [extracellular space] ⇌ 4 Hydroxyphenylacetic acid C8H8O3 [periplasm]

737. 4 hydroxyphenylacetate transport in via proton symport periplasm
   4 Hydroxyphenylacetic acid C8H8O3 [periplasm] + H+ [periplasm] → 4 Hydroxyphenylacetic acid C8H8O3 [cytosol] + H+ [cytosol]

738. 4 hydroxyphenylacetate 3 monooxygenase nadh, EC 1.14.14.9
   4 Hydroxyphenylacetic acid C8H8O3 + H+ + NADH + O_2 → 3-4-Dihydroxyphenylacetate + H_2O + NAD+  (cytosol)
   Genes: WP_062595714.1

739. D amino valeric acid transport via diffusion  extracellular to periplasm
   5-Aminopentanoate [extracellular space] ⇌ 5-Aminopentanoate [periplasm]

740. 5-Dehydro-D-gluconate transport via diffusion (extracellular to periplasm)
   5-Dehydro-D-gluconate [extracellular space] ⇌ 5-Dehydro-D-gluconate [periplasm]

741. 5-Dehydro-D-gluconate transport via proton symport, reversible (periplasm)
   5-Dehydro-D-gluconate [periplasm] + H+ [periplasm] → 5-Dehydro-D-gluconate [cytosol] + H+ [cytosol]
   Genes: WP_062597153.1

742. 6 acetylthiohexanoic acid transport via diffusion  extracellular to periplasm
   6 acetylthiohexanoic acid [extracellular space] → 6 acetylthiohexanoic acid [periplasm]

743. Fatty acid  CoA ligase  6 acetylthiohexanoate transport via vectoral Co A coupling
   6 acetylthiohexanoic acid [periplasm] + ATP [cytosol] + CoA [cytosol] + H+ [periplasm] → 6 Acetylthiohexanoyl CoA [cytosol] + AMP [cytosol] + H+ [cytosol] + Diphosphate [cytosol]
   Genes: WP_062595208.1 or WP_062595654.1

744. N-Acetyl-D-glucosamine transport via diffusion (extracellular to periplasm)
   N-Acetyl-D-glucosamine [extracellular space] ⇌ N-Acetyl-D-glucosamine [periplasm]

745. N-Acetyl-D-glucosamine transport via PEP:Pyr PTS  (periplasm)
   N-Acetyl-D-glucosamine [periplasm] + Phosphoenolpyruvate [cytosol] → N-Acetyl-D-glucosamine 6-phosphate [cytosol] + Pyruvate [cytosol]
   Genes: WP_062595640.1

746. N-acetyl-D-mannosamine transport via PTS
   N-Acetyl-D-mannosamine [extracellular space] + Phosphoenolpyruvate [cytosol] → N-Acetyl-D-mannosamine 6-phosphate [cytosol] + Pyruvate [cytosol]
   Genes: WP_062595640.1

747. Cisaconitat transport via diffusion extracellular to periplasm
   Cis-Aconitate [extracellular space] ⇌ Cis-Aconitate [periplasm]

748. Citrate transport via sodium symport  periplasm
   Cis-Aconitate [periplasm] + Sodium [periplasm] → Cis-Aconitate [cytosol] + Sodium [cytosol]
   Genes: WP_062593706.1 and WP_062594385.1

749. Cisaconitate transport periplasm
   Cis-Aconitate [periplasm] → Cis-Aconitate [cytosol]
   Genes: WP_062594385.1

750. Acyl-(acyl carrier protein):phosphate acyltransferase (C12:0)
   Dodecanoyl-ACP (n-C12:0ACP) + H+ + Phosphate → Acyl carrier protein + Dodecanoly-phosphate (n-C12:0)  (cytosol)
   Genes: WP_062468856.1 or WP_082477382.1 or (WP_062468856.1 and WP_082477382.1)

751. Acetate transport via diffusion (extracellular to periplasm)
   Acetate [extracellular space] ⇌ Acetate [periplasm]
   Genes: WP_062595410.1 or WP_062595801.1

752. Acetate transport in via proton symport
   Acetate [periplasm] + 2 H+ [periplasm] → Acetate [cytosol] + 2 H+ [cytosol]
   Genes: WP_156468014.1

753. Adenosine transport via diffusion (extracellular to periplasm)
   Adenosine [extracellular space] ⇌ Adenosine [periplasm]

754. Phosphoadenylyl selenate reductase  thioredoxin
   3'-Phosphoadenylylselenate + Reduced thioredoxin → 2 H+ + Adenosine 3',5'-bisphosphate + Selenite + Oxidized thioredoxin  (cytosol)
   Genes: WP_062477287.1 or WP_062596298.1

755. Acetamide transport, extracellular
   Acetamide [extracellular space] → Acetamide [cytosol]

756. Agmatine transport via diffusion (extracellular to periplasm)
   Agmatine [extracellular space] ⇌ Agmatine [periplasm]

757. Arginine/agmatine antiport (periplasm)
   Agmatine [cytosol] + L-Arginine [periplasm] ⇌ Agmatine [periplasm] + L-Arginine [cytosol]

758. ARGtiDF
   L-Arginine [extracellular space] ⇌ L-Arginine [cytosol]
   Genes: WP_082477130.1

759. O-aceytlhomoserine thiol lyase
   O Acetyl L homoserine + Hydrogen sulfide → Acetate + H+ + L-Homocysteine  (cytosol)
   Genes: WP_082477402.1

760. D-alanyl-D-alanine (DalaDala) transport via diffusion (extracellular to periplasm)
   D-Alanyl-D-alanine [extracellular space] ⇌ D-Alanyl-D-alanine [periplasm]

761. L Alaninylhistidine transport via diffusion  extracellular to periplasm
   L alaninylhistidine [extracellular space] ⇌ L alaninylhistidine [periplasm]

762. L Alaninylleucine transport via diffusion  extracellular to periplasm
   L alaninylleucine [extracellular space] ⇌ L alaninylleucine [periplasm]

763. L Alaninylthreonine transport via diffusion  extracellular to periplasm
   L alaninylthreonine [extracellular space] ⇌ L alaninylthreonine [periplasm]

764. L Alaninyltryptophan transport via diffusion  extracellular to periplasm
   L alaninyltryptophan [extracellular space] ⇌ L alaninyltryptophan [periplasm]

765. AP3S
   ADP + ATP + 4 H+ → P1,P3-Bis(5-adenosyl) triphosphate + Diphosphate  (cytosol)
   Genes: WP_062595919.1

766. Ap4A synthetase, EC 2.7.7
   2 ATP + H+ → P1,P4-Bis(5'-adenosyl) tetraphosphate + Diphosphate  (cytosol)
   Genes: WP_062595919.1

767. ARBT6Pt
   Arbutin 6-phosphate [extracellular space] ⇌ Arbutin 6-phosphate [cytosol]

768. L-ascorbate transport via PEP:Pyr PTS
   L-Ascorbate [extracellular space] + Phosphoenolpyruvate [cytosol] → L-ascorbate-6-phosphate [cytosol] + Pyruvate [cytosol]
   Genes: WP_062595640.1

769. Beta glucosidase  cellobiose, EC 3.2.1.21, 3.2.1.74
   Cellobiose + H_2O → 2 D-Glucose  (extracellular space)
   Genes: WP_062595906.1

770. Butanesulfonate transport via diffusion (extracellular to periplasm)
   Butanesulfonate [extracellular space] ⇌ Butanesulfonate [periplasm]
   Genes: WP_062595410.1 or WP_062595801.1

771. Butyrate transport via diffusion (extracellular to periplasm)
   Butyrate (n-C4:0) [extracellular space] ⇌ Butyrate (n-C4:0) [periplasm]
   Genes: WP_062595410.1 or WP_062595801.1

772. Benzyl alcohol transport in via proton symport (periplasm)
   Benzyl alcohol [periplasm] + H+ [periplasm] → Benzyl alcohol [cytosol] + H+ [cytosol]

773. Benzyl alcohol dehydrogenase, EC 1.1.1.1, 1.1.1.21, 1.1.1.90
   Benzyl alcohol + NAD+ ⇌ Benzaldehyde + H+ + NADH  (cytosol)
   Genes: WP_082477397.1

774. Benzyl alcohol transport via diffusion (extraorganism to periplasm)
   Benzyl alcohol [periplasm] ⇌ Benzyl alcohol [extracellular space]
   Genes: WP_062595410.1 or WP_062595801.1

775. Benzoate transport in via proton symport  2H
   Benzoate [periplasm] + 2 H+ [periplasm] → Benzoate [cytosol] + 2 H+ [cytosol]
   Genes: WP_156468014.1

776. Calcium (Ca+2) transport out via proton antiport (periplasm)
   Calcium [cytosol] + H+ [periplasm] → Calcium [periplasm] + H+ [cytosol]
   Genes: WP_082477241.1

777. L Carnosine transport via diffusion  extracellular to periplasm
   L-Carnosine [extracellular space] ⇌ L-Carnosine [periplasm]

778. CELBt2
   Cellobiose [extracellular space] + H+ [extracellular space] → Cellobiose [cytosol] + H+ [cytosol]
   Genes: WP_062597119.1

779. MNXR6103
   Chsterol c + O_2 → Cholest-4-en-3-one + Hydrogen peroxide  (cytosol)
   Genes: WP_062594168.1

780. MNXR19061
   Cholest-4-en-3-one + NADH + O_2 → H_2O + H+ + 26-Hydroxycholest-4-en-3-one + NAD+  (cytosol)
   Genes: WP_062596662.1

781. CYP2
   26-Hydroxycholest-4-en-3-one + NAD+ → H+ + NADH + 26-Oxocholest-4-en-3-one  (cytosol)
   Genes: WP_062596662.1

782. CYP3
   H+ + NADH + O_2 + 26-Oxocholest-4-en-3-one → 26-Carboxycholest-4-en-3-one + H_2O + NAD+  (cytosol)
   Genes: WP_062596662.1

783. MNXR86378
   ATP + 26-Carboxycholest-4-en-3-one + CoA + 3 H+ → ADP + CoA-cholest-4-en-3-one C8 side chain + Phosphate  (cytosol)

784. MNXR87732
   CoA-cholest-4-en-3-one C8 side chain + FAD → CoA-24-ene-cholest-4-en-3-one C8 side chain + FADH2  (cytosol)
   Genes: WP_062594179.1

785. Chitobiose transport via diffusion (extracellular to periplasm)
   N,N'-diacetylchitobiose [extracellular space] ⇌ N,N'-diacetylchitobiose [periplasm]

786. Chitobiose transport via PEP:Pyr PTS (periplasm)
   N,N'-diacetylchitobiose [periplasm] + Phosphoenolpyruvate [cytosol] → Diacetylchitobiose-6-phosphate [cytosol] + Pyruvate [cytosol]
   Genes: WP_062595640.1

787. Citrate transport via diffusion (extracellular to periplasm)
   Citrate [extracellular space] ⇌ Citrate [periplasm]

788. Citrate transport via sodium symport  periplasm
   Citrate [periplasm] + Sodium [periplasm] → Citrate [cytosol] + Sodium [cytosol]
   Genes: WP_062593706.1 and WP_062594385.1

789. Citrate transport periplasm
   Citrate [periplasm] → Citrate [cytosol]
   Genes: WP_062594385.1

790. Chloride (Cl-1) transport via diffusion (extracellular to periplasm)
   Chloride [extracellular space] ⇌ Chloride [periplasm]
   Genes: WP_062595410.1 or WP_062595801.1

791. Carboxymycobactin transport via ton system  extracellular
   Iron(III) chelated carboxymycobactin T (R=8 carbon, final carbon is carboxyl group) [extracellular space] + H+ [periplasm] → Iron(III) chelated carboxymycobactin T (R=8 carbon, final carbon is carboxyl group) [periplasm] + H+ [cytosol]
   Genes: WP_062596482.1 and WP_062596483.1

792. Cobalt (Co+2) transport out via proton antiport (periplasm)
   Cobalt [cytosol] + H+ [periplasm] → Cobalt [periplasm] + H+ [cytosol]
   Genes: WP_062592173.1 or WP_062595239.1

793. Conyferyl alcohol transport via diffusion  extracellular to periplasm
   Coniferol [extracellular space] ⇌ Coniferol [periplasm]

794. Conyferyl alcohol transport via diffusion   periplasm
   Coniferol [periplasm] ⇌ Coniferol [cytosol]

795. Coniferyl alcohol dehydrogenase
   Coniferol + NAD+ → Coniferyl aldehyde + H+ + NADH  (cytosol)

796. Co transport via diffusion (extracellular to periplasm)
   Carbon monoxide [extracellular space] ⇌ Carbon monoxide [periplasm]
   Genes: none (spontaneous)

797. Co transport via diffusion (periplasm to cytosol)
   Carbon monoxide [periplasm] ⇌ Carbon monoxide [cytosol]
   Genes: none (spontaneous)

798. Creatine transport via proton symport  reversible  periplasm
   Creatine cytosol [periplasm] + H+ [periplasm] → Creatine cytosol [cytosol] + H+ [cytosol]
   Genes: WP_062593606.1

799. L-carnitine outward transport (H+ antiport)
   L-Carnitine [periplasm] + H+ [periplasm] → L-Carnitine [cytosol] + H+ [cytosol]
   Genes: WP_062593606.1

800. Cupper transport via ton system  extracellular
   Copper [extracellular space] + H+ [periplasm] → Copper [periplasm] + H+ [cytosol]
   Genes: WP_062596482.1 and WP_062596483.1

801. Copper (Cu+1) transport via diffusion (extracellular to periplasm)
   Cu+ [extracellular space] ⇌ Cu+ [periplasm]
   Genes: WP_062595410.1 or WP_062595801.1

802. Cuprous Oxidase (Cu+1), EC 1.16.3
   4 Cu+ + 4 H+ + O_2 → 4 Copper + 2 H_2O  (periplasm)
   Genes: WP_062594971.1

803. 3'-nucleotidase (UMP) (periplasm), EC 3.1.3.6
   3 UMP + H_2O → Phosphate + Uridine  (periplasm)
   Genes: WP_062594819.1 or WP_062596925.1

804. Uridine transport via diffusion (extracellular to periplasm)
   Uridine [extracellular space] ⇌ Uridine [periplasm]

Subsystem: G